# Cardiolipin Biosynthesis CL(18:4(6Z,9Z,12Z,15Z)/20:4(5Z,8Z,11Z,14Z)/22:6(4Z,7Z,10Z,13Z,16Z,19Z)/18:4(6Z,9Z,12Z,15Z)) (SMP0660809)

Organism: Rattus norvegicus
Category: Metabolite Pathway / Metabolic

## Description
Cardiolipin (CL) is an important component of the inner mitochondrial membrane where it constitutes about 20% of the total lipid composition. It is essential for the optimal function of numerous enzymes that are involved in mitochondrial energy metabolism (Wikipedia). Cardiolipin biosynthesis occurs mainly in the mitochondria, but there also exists an alternative synthesis route for CDP-diacylglycerol that takes place in the endoplasmic reticulum. This second route may supplement this pathway. All membrane-localized enzymes are coloured dark green in the image. First, dihydroxyacetone phosphate (or glycerone phosphate) from glycolysis is used by the cytosolic enzyme glycerol-3-phosphate dehydrogenase [NAD(+)] to synthesize sn-glycerol 3-phosphate. Second, the mitochondrial outer membrane enzyme glycerol-3-phosphate acyltransferase esterifies an acyl-group to the sn-1 position of sn-glycerol 3-phosphate to form 1-acyl-sn-glycerol 3-phosphate (lysophosphatidic acid or LPA). Third, the enzyme 1-acyl-sn-glycerol-3-phosphate acyltransferase converts LPA into phosphatidic acid (PA or 1,2-diacyl-sn-glycerol 3-phosphate) by esterifying an acyl-group to the sn-2 position of the glycerol backbone. PA is then transferred to the inner mitochondrial membrane to continue cardiolipin synthesis. Fourth, magnesium-dependent phosphatidate cytidylyltransferase catalyzes the conversion of PA into CDP-diacylglycerol. Fifth, CDP-diacylglycerol--glycerol-3-phosphate 3-phosphatidyltransferase synthesizes phosphatidylglycerophosphate (PGP). Sixth, phosphatidylglycerophosphatase and protein-tyrosine phosphatase dephosphorylates PGP to form phosphatidylglycerol (PG). Last, cardiolipin synthase catalyzes the synthesis of cardiolipin by transferring a phosphatidyl group from a second CDP-diacylglycerol to PG. It requires a divalent metal cation cofactor.

## References
PMID 15057822, PMID 22673903, PMID 15489334, PMID 15632090